Pathway: Biosynthesis of nucleotide sugars - Maridesulfovibrio hydrothermalis
KEGG pathway dhy01250
Organism: Maridesulfovibrio hydrothermalis (Prokaryotes > Bacteria > Thermodesulfobacteriota > Maridesulfovibrio)
Derived from the reference map by orthology, which does not show that the pathway is active here.
Only part of this genome's gene assignments is listed here.
Class: Pathway map

## UDP-MurNAc biosynthesis, Fru-6P => UDP-MurNAc (module M00995, complete in this genome)
(1) D-Fructose 6-phosphate => D-Glucosamine 6-phosphate. L-Glutamine + D-Fructose 6-phosphate <=> L-Glutamate + D-Glucosamine 6-phosphate (R00768, EC 2.6.1.16). Catalysed by glutamine---fructose-6-phosphate transaminase (isomerizing): glmS (DESAM_20338).
(2) D-Glucosamine 6-phosphate => alpha-D-Glucosamine 1-phosphate. alpha-D-Glucosamine 1-phosphate <=> D-Glucosamine 6-phosphate (R02060, EC 5.4.2.10). Catalysed by phosphoglucosamine mutase: glmM (DESAM_22191).
(3) alpha-D-Glucosamine 1-phosphate => N-Acetyl-alpha-D-glucosamine 1-phosphate. Acetyl-CoA + alpha-D-Glucosamine 1-phosphate <=> CoA + N-Acetyl-alpha-D-glucosamine 1-phosphate (R05332, EC 2.3.1.157). Catalysed by bifunctional UDP-N-acetylglucosamine pyrophosphorylase / glucosamine-1-phosphate N-acetyltransferase: glmU (DESAM_21065).
(4) N-Acetyl-alpha-D-glucosamine 1-phosphate => UDP-N-acetyl-alpha-D-glucosamine. UTP + N-Acetyl-alpha-D-glucosamine 1-phosphate <=> Diphosphate + UDP-N-acetyl-alpha-D-glucosamine (R00416, EC 2.7.7.23). Catalysed by bifunctional UDP-N-acetylglucosamine pyrophosphorylase / glucosamine-1-phosphate N-acetyltransferase: glmU.
(5) UDP-N-acetyl-alpha-D-glucosamine => UDP-N-acetyl-3-(1-carboxyvinyl)-D-glucosamine. Phosphoenolpyruvate + UDP-N-acetyl-alpha-D-glucosamine <=> UDP-N-acetyl-3-(1-carboxyvinyl)-D-glucosamine + Orthophosphate (R00660, EC 2.5.1.7). Catalysed by UDP-N-acetylglucosamine 1-carboxyvinyltransferase: murA (DESAM_22481).
(6) UDP-N-acetyl-3-(1-carboxyvinyl)-D-glucosamine => UDP-N-acetylmuramate. UDP-N-acetylmuramate + NAD+ <=> UDP-N-acetyl-3-(1-carboxyvinyl)-D-glucosamine + NADH + H+ (R03191, EC 1.3.1.98). Catalysed by UDP-N-acetylmuramate dehydrogenase: murB (DESAM_20212). Alternatively: UDP-N-acetylmuramate + NADP+ <=> UDP-N-acetyl-3-(1-carboxyvinyl)-D-glucosamine + NADPH + H+ (R03192, EC 1.3.1.98). Catalysed by UDP-N-acetylmuramate dehydrogenase: murB.

## ADP-LDmanHep biosynthesis, sedoheptulose-7P => ADP-LDmanHep (module M00064, complete in this genome)
(1) Sedoheptulose 7-phosphate <=> D-glycero-beta-D-manno-Heptose 7-phosphate (R05645, EC 5.3.1.28). Catalysed by D-sedoheptulose 7-phosphate isomerase: DESAM_21168, gmhA (DESAM_21674).
(2) D-glycero-beta-D-manno-Heptose 7-phosphate => D-glycero-beta-D-manno-Heptose 1,7-bisphosphate. ATP + D-glycero-beta-D-manno-Heptose 7-phosphate <=> ADP + D-glycero-beta-D-manno-Heptose 1,7-bisphosphate (R05646, EC 2.7.1.167). Catalysed by D-glycero-beta-D-manno-heptose-7-phosphate kinase: DESAM_20722.
(3) D-glycero-beta-D-manno-Heptose 1,7-bisphosphate => D-glycero-beta-D-manno-Heptose 1-phosphate. D-glycero-beta-D-manno-Heptose 1,7-bisphosphate + H2O <=> D-glycero-beta-D-manno-Heptose 1-phosphate + Orthophosphate (R05647, EC 3.1.3.82). Catalysed by D-glycero-D-manno-heptose 1,7-bisphosphate phosphatase: DESAM_21652.
(4) D-glycero-beta-D-manno-Heptose 1-phosphate => ADP-D-glycero-beta-D-manno-heptose. ATP + D-glycero-beta-D-manno-Heptose 1-phosphate <=> Diphosphate + ADP-D-glycero-beta-D-manno-heptose (R05644, EC 2.7.7.70). Catalysed by D-glycero-beta-D-manno-heptose 1-phosphate adenylyltransferase: DESAM_20378.
(5) ADP-D-glycero-beta-D-manno-heptose <=> ADP-L-glycero-beta-D-manno-heptose (R05176, EC 5.1.3.20). Catalysed by ADP-L-glycero-D-manno-heptose 6-epimerase: hldD (DESAM_21339).

## CMP-KDO biosynthesis, ribulose-5P => CMP-KDO (module M00063, complete in this genome)
(1) D-Ribulose 5-phosphate => D-Arabinose 5-phosphate. D-Arabinose 5-phosphate <=> D-Ribulose 5-phosphate (R01530, EC 5.3.1.13). Catalysed by arabinose-5-phosphate isomerase: kdsD (DESAM_20963).
(2) D-Arabinose 5-phosphate => 3-Deoxy-D-manno-octulosonate 8-phosphate. 3-Deoxy-D-manno-octulosonate 8-phosphate + Orthophosphate <=> Phosphoenolpyruvate + D-Arabinose 5-phosphate + H2O (R03254, EC 2.5.1.55). Catalysed by 2-dehydro-3-deoxyphosphooctonate aldolase (KDO 8-P synthase): kdsA (DESAM_21969).
(3) 3-Deoxy-D-manno-octulosonate 8-phosphate => 3-Deoxy-D-manno-octulosonate. 3-Deoxy-D-manno-octulosonate 8-phosphate + H2O <=> 3-Deoxy-D-manno-octulosonate + Orthophosphate (R03350, EC 3.1.3.45). Catalysed by 3-deoxy-D-manno-octulosonate 8-phosphate phosphatase (KDO 8-P phosphatase): kdsC (DESAM_21970).
(4) 3-Deoxy-D-manno-octulosonate => CMP-3-deoxy-D-manno-octulosonate. CTP + 3-Deoxy-D-manno-octulosonate <=> Diphosphate + CMP-3-deoxy-D-manno-octulosonate (R03351, EC 2.7.7.38). Catalysed by 3-deoxy-manno-octulosonate cytidylyltransferase (CMP-KDO synthetase): kdsB (DESAM_21656).

## dTDP-L-Rha biosynthesis, Glc-1P => dTDP-L-Rha (module M00793, complete in this genome)
(1) D-Glucose 1-phosphate => dTDP-glucose. dTTP + D-Glucose 1-phosphate <=> Diphosphate + dTDP-glucose (R02328, EC 2.7.7.24). Catalysed by glucose-1-phosphate thymidylyltransferase: rmlA (DESAM_22721).
(2) dTDP-glucose => dTDP-4-oxo-6-deoxy-D-glucose. dTDP-glucose <=> dTDP-4-oxo-6-deoxy-D-glucose + H2O (R06513, EC 4.2.1.46). Catalysed by dTDP-glucose 4,6-dehydratase: spsJ (DESAM_22057).
(3) dTDP-4-oxo-6-deoxy-D-glucose <=> dTDP-4-dehydro-beta-L-rhamnose (R06514, EC 5.1.3.13). Catalysed by dTDP-4-dehydrorhamnose 3,5-epimerase: rfbC (DESAM_10132).
(4) dTDP-4-dehydro-beta-L-rhamnose => dTDP-L-rhamnose. dTDP-L-rhamnose + NADP+ <=> dTDP-4-dehydro-beta-L-rhamnose + NADPH + H+ (R02777, EC 1.1.1.133). Catalysed by dTDP-4-dehydrorhamnose reductase: DESAM_21323, DESAM_22056.

## UDP-Glc biosynthesis, Glc => UDP-Glc (module M00549, complete in this genome)
(1) alpha-D-Glucose => alpha-D-Glucose 6-phosphate. ATP + alpha-D-Glucose <=> ADP + alpha-D-Glucose 6-phosphate (R01786, EC 2.7.1.2). Catalysed by glucokinase: DESAM_22598.
(2) alpha-D-Glucose 6-phosphate => D-Glucose 1-phosphate. D-Glucose 1-phosphate <=> alpha-D-Glucose 6-phosphate (R00959, EC 5.4.2.2). Catalysed by phosphoglucomutase: pgm (DESAM_22887); phosphomannomutase / phosphoglucomutase: algC (DESAM_20561).
(3) D-Glucose 1-phosphate => UDP-glucose. UTP + D-Glucose 1-phosphate <=> Diphosphate + UDP-glucose (R00289, EC 2.7.7.9). Catalysed by UTP--glucose-1-phosphate uridylyltransferase: gtaB (DESAM_22192).

## UDP-GlcA/GalA biosynthesis, UDP-Glc => UDP-GlcA => UDP-GalA (module M00999, complete in this genome)
(1) UDP-glucose => UDP-glucuronate. UDP-glucose + H2O + 2 NAD+ <=> UDP-glucuronate + 2 NADH + 2 H+ (R00286, EC 1.1.1.22). Catalysed by UDPglucose 6-dehydrogenase: udg (DESAM_22265).
(2) UDP-glucuronate <=> UDP-D-galacturonate (R01385, EC 5.1.3.6). Catalysed by UDP-glucuronate 4-epimerase: capI (DESAM_20726).

## UDP-Galf biosynthesis, UDP-Glc => UDP-Galf (module M01004, complete in this genome)
(1) UDP-glucose <=> UDP-alpha-D-galactose (R00291, EC 5.1.3.2). Catalysed by UDP-glucose 4-epimerase: DESAM_10265, DESAM_20916, DESAM_21837, galE (DESAM_22216).
(2) UDP-alpha-D-galactose <=> UDP-alpha-D-galactofuranose (R00505, EC 5.4.99.9). Catalysed by UDP-galactopyranose mutase: glf (DESAM_20557).

## UDP-ManNAc3NAcA biosynthesis, UDP-GlcNAc => UDP-ManNAc3NAcA (module M01035, partly present)
(1) UDP-N-acetyl-alpha-D-glucosamine => UDP-N-acetyl-2-amino-2-deoxy-D-glucuronate. UDP-N-acetyl-alpha-D-glucosamine + 2 NAD+ + H2O <=> UDP-N-acetyl-2-amino-2-deoxy-D-glucuronate + 2 NADH + 2 H+ (R00421, EC 1.1.1.136). Catalysed by UDP-N-acetyl-D-glucosamine/UDP-N-acetyl-D-galactosamine dehydrogenase: capL (DESAM_20139).
(2) UDP-N-acetyl-2-amino-2-deoxy-D-glucuronate => UDP-2-acetamido-2-deoxy-alpha-D-ribo-hex-3-uluronate. Reaction R10140.
(3) UDP-2-acetamido-2-deoxy-alpha-D-ribo-hex-3-uluronate => UDP-2-acetamido-3-amino-2,3-dideoxy-alpha-D-glucuronate. UDP-2-acetamido-2-deoxy-alpha-D-ribo-hex-3-uluronate + L-Glutamate <=> UDP-2-acetamido-3-amino-2,3-dideoxy-alpha-D-glucuronate + 2-Oxoglutarate (R10141, EC 2.6.1.98). Catalysed by UDP-2-acetamido-2-deoxy-ribo-hexuluronate aminotransferase: degT (DESAM_20955).
(4) UDP-2-acetamido-3-amino-2,3-dideoxy-alpha-D-glucuronate => UDP-2,3-diacetamido-2,3-dideoxy-alpha-D-glucuronate. Acetyl-CoA + UDP-2-acetamido-3-amino-2,3-dideoxy-alpha-D-glucuronate <=> CoA + UDP-2,3-diacetamido-2,3-dideoxy-alpha-D-glucuronate (R10100, EC 2.3.1.201). Catalysed by UDP-2-acetamido-3-amino-2,3-dideoxy-glucuronate N-acetyltransferase: DESAM_20918, DESAM_20954.
(5) UDP-2,3-diacetamido-2,3-dideoxy-alpha-D-glucuronate <=> UDP-2,3-diacetamido-2,3-dideoxy-alpha-D-mannuronate (R09600, EC 5.1.3.23). Catalysed by UDP-GlcNAc3NAcA epimerase: DESAM_20348.

## GDP-DDmanHep biosynthesis, sedoheptulose-7P => GDP-DDmanHep (module M01028, partly present)
(1) Sedoheptulose 7-phosphate <=> D-glycero-alpha-D-manno-Heptose 7-phosphate (R09769, EC 5.3.1.28). Catalysed by D-sedoheptulose 7-phosphate isomerase: DESAM_21168, gmhA.
(2) D-glycero-alpha-D-manno-Heptose 7-phosphate => D-glycero-alpha-D-manno-Heptose 1,7-bisphosphate. Reaction R09770.
(3) D-glycero-alpha-D-manno-Heptose 1,7-bisphosphate => D-glycero-alpha-D-manno-Heptose 1-phosphate. D-glycero-alpha-D-manno-Heptose 1,7-bisphosphate + H2O <=> D-glycero-alpha-D-manno-Heptose 1-phosphate + Orthophosphate (R09771, EC 3.1.3.83). Catalysed by D-glycero-D-manno-heptose 1,7-bisphosphate phosphatase: DESAM_21652.
(4) D-glycero-alpha-D-manno-Heptose 1-phosphate => GDP-D-glycero-alpha-D-manno-heptose. Reaction R09772.

## Further reactions
UDP-N-acetyl-alpha-D-glucosamine => UDP-2-acetamido-2,6-dideoxy-beta-L-arabino-hexos-4-ulose. UDP-N-acetyl-alpha-D-glucosamine <=> UDP-2-acetamido-2,6-dideoxy-beta-L-arabino-hexos-4-ulose + H2O (R09697, EC 4.2.1.115). Catalysed by UDP-N-acetylglucosamine 4,6-dehydratase: DESAM_21320.
UDP-N-acetyl-alpha-D-glucosamine => N-Acetyl-D-mannosamine. UDP-N-acetyl-alpha-D-glucosamine + H2O <=> N-Acetyl-D-mannosamine + UDP (R00414, EC 3.2.1.183). Catalysed by UDP-N-acetylglucosamine 2-epimerase (hydrolysing): DESAM_21180.
Pseudaminic acid => CMP-pseudaminic acid. Pseudaminic acid + CTP <=> CMP-pseudaminic acid + Diphosphate (R09843, EC 2.7.7.81). Catalysed by pseudaminic acid cytidylyltransferase: DESAM_20943, DESAM_21309.
D-Mannose 6-phosphate <=> D-Mannose 1-phosphate (R01818, EC 5.4.2.8). Catalysed by phosphomannomutase / phosphoglucomutase: algC.
GDP-4-dehydro-6-deoxy-D-mannose => GDP-4-amino-4,6-dideoxy-alpha-D-mannose. GDP-4-amino-4,6-dideoxy-alpha-D-mannose + 2-Oxoglutarate <=> GDP-4-dehydro-6-deoxy-D-mannose + L-Glutamate (R10460, EC 2.6.1.102). Catalysed by perosamine synthetase: DESAM_20944.
UDP-N-acetyl-D-galactosamine => UDP-N-acetyl-D-galactosaminuronic acid. UDP-N-acetyl-D-galactosamine + 2 NAD+ + H2O <=> UDP-N-acetyl-D-galactosaminuronic acid + 2 NADH + 2 H+ (R06894, EC 1.1.1.-). Catalysed by UDP-N-acetyl-D-glucosamine/UDP-N-acetyl-D-galactosamine dehydrogenase: capL.
UDP-glucuronate => UDP-D-xylose. UDP-glucuronate <=> UDP-D-xylose + CO2 (R01384, EC 4.1.1.35). Catalysed by UDP-glucuronate decarboxylase: DESAM_22792.
N,N'-Diacetyllegionaminate => CMP-N,N'-diacetyllegionaminate. CTP + N,N'-Diacetyllegionaminate <=> CMP-N,N'-diacetyllegionaminate + Diphosphate (R10182, EC 2.7.7.82). Catalysed by CMP-N,N'-diacetyllegionaminic acid synthase: DESAM_21178.
UDP-N-acetyl-alpha-D-glucosamine <=> UDP-N-acetyl-D-mannosamine (R00420, EC 5.1.3.14). Catalysed by UDP-N-acetylglucosamine 2-epimerase (non-hydrolysing): wecB (DESAM_20901), mnaA (DESAM_22759).
alpha-D-Glucose 6-phosphate <=> D-Fructose 6-phosphate (R13199, EC 5.3.1.9). Catalysed by glucose-6-phosphate isomerase: DESAM_20797.
UDP-L-arabinose <=> UDP-L-arabinofuranose (R09009, EC 5.4.99.9). Catalysed by UDP-galactopyranose mutase: glf.

## Modules complete in this genome
CMP-KDO biosynthesis, ribulose-5P => CMP-KDO (M00063)
ADP-LDmanHep biosynthesis, sedoheptulose-7P => ADP-LDmanHep (M00064)
UDP-Glc biosynthesis, Glc => UDP-Glc (M00549)
dTDP-L-Rha biosynthesis, Glc-1P => dTDP-L-Rha (M00793)
UDP-GlcNAc biosynthesis, prokaryotes, Fru-6P => UDP-GlcNAc (M00909)
UDP-MurNAc biosynthesis, Fru-6P => UDP-MurNAc (M00995)
UDP-GlcA/GalA biosynthesis, UDP-Glc => UDP-GlcA => UDP-GalA (M00999)
UDP-Galf biosynthesis, UDP-Glc => UDP-Galf (M01004)
